Histidine metabolism in Methylobacterium mesophilicum SR1.6/6
Subsystem of AGORA 1.03 Methylobacterium mesophilicum SR1.6/6, a genome-scale metabolic model of Methylobacterium mesophilicum SR1.6/6. It holds 17 reactions and 29 genes.

reaction | equation | compartment | EC | gene rule | PMID
ATP phosphoribosyltransferase | ATP + 5-Phospho-alpha-D-ribose 1-diphosphate => Diphosphate + 1-(5-Phosphoribosyl)-ATP | cytosol | 2.4.2.17 | 908290.3.peg.245 or 908290.3.peg.3469 or 908290.3.peg.3470 | -
phosphoribosyl-ATP pyrophosphatase | H2O + 1-(5-Phosphoribosyl)-ATP => H+ + Diphosphate + 1-(5-Phosphoribosyl)-AMP | cytosol | 3.6.1.31 | g.32388.CDS.3839 and g.32388.CDS.3959 | -
phosphoribosyl-AMP cyclohydrolase | H2O + 1-(5-Phosphoribosyl)-AMP => 1-(5-Phosphoribosyl)-5-[(5-phosphoribosylamino)methylideneamino]imidazole-4-carboxamide | cytosol | 3.5.4.19 | (g.32388.CDS.3839 and g.32388.CDS.3959) or g.32388.CDS.5249 | -
1-(5-phosphoribosyl)-5-[(5-phosphoribosylamino)methylideneamino)imidazole-4-carboxamide isomerase | 1-(5-Phosphoribosyl)-5-[(5-phosphoribosylamino)methylideneamino]imidazole-4-carboxamide <=> 5-[(5-phospho-1-deoxyribulos-1-ylamino)methylideneamino]-1-(5-phosphoribosyl)imidazole-4-carboxamide | cytosol | 5.3.1.16 | g.32388.CDS.587 | -
Imidazole-glycerol-3-phosphate synthase | L-glutamine + 5-[(5-phospho-1-deoxyribulos-1-ylamino)methylideneamino]-1-(5-phosphoribosyl)imidazole-4-carboxamide => 5-Amino-1-(5-Phospho-D-ribosyl)imidazole-4-carboxamide + D-erythro-1-(Imidazol-4-yl)glycerol 3-phosphate + L-glutamate(1-) + H+ | cytosol | 2.4.2.-, 4.1.3.-, 4.3.2. | 908290.3.peg.246 | -
imidazoleglycerol-phosphate dehydratase | D-erythro-1-(Imidazol-4-yl)glycerol 3-phosphate => H2O + 3-(Imidazol-4-yl)-2-oxopropyl phosphate | cytosol | 4.2.1.19 | 908290.3.peg.248 | -
Histidinol-phosphate aminotransferase (EC 2.6.1.9) | 2-Oxoglutarate + L-Histidinol phosphate <=> L-glutamate(1-) + 3-(Imidazol-4-yl)-2-oxopropyl phosphate | cytosol | 2.6.1.9 | 908290.3.peg.3639 | -
Nforglu[c] amidohydrolase | H2O + N-Formyl-L-glutamate <=> Formate + L-glutamate(1-) | cytosol | 3.5.1.68 | g.32388.CDS.625 | -
histidinol-phosphatase | H2O + L-Histidinol phosphate => L-Histidinol + phosphate | cytosol | 3.1.3.15 | 908290.3.peg.4380 | -
histidinol dehydrogenase | H2O + L-Histidinol + 2 NAD+ => 3 H+ + L-histidine + 2 NADH | cytosol | 1.1.1.23 | 908290.3.peg.2881 or 908290.3.peg.3703 | -
Histidine Decarboxylase | H+ + L-histidine => CO2 + histamium | cytosol | 4.1.1.22, 4.1.1.28 | g.32388.CDS.5944 or g.32388.CDS.2976 | -
L-histidinol:NAD+ oxidoreductase | L-Histidinol + NAD+ <=> H+ + L-Histidinal + NADH | cytosol | - | g.32388.CDS.2203 or g.32388.CDS.2203 | -
L-histidinal:NAD+ oxidoreductase | H2O + L-Histidinal + NAD+ => 2 H+ + L-histidine + NADH | cytosol | - | g.32388.CDS.2203 or g.32388.CDS.2203 | -
Imidazole Acetaldeyde Dehydrogenase | H2O + imidazole-4-acetaldehyde + NAD+ => 2 H+ + imidazol-4-ylacetate + NADH | cytosol | 1.2.1.3 | g.32388.CDS.4023 or g.32388.CDS.1799 or g.32388.CDS.227 or g.32388.CDS.2992 or g.32388.CDS.1371 or g.32388.CDS.2724 or g.32388.CDS.1398 or g.32388.CDS.1542 | -
iad[c] amidohydrolase | H2O + Indole-3-acetamide => indole-3-acetate + Ammonium | cytosol | - | g.32388.CDS.4091 or g.32388.CDS.3748 | -
Imidazolonepropionase | 4-Imidazolone-5-propanoate + H2O => N-Formimidoyl-L-glutamate + H+ | cytosol | 3.5.2, 3.5.2.7 | g.32388.CDS.1622 | -
formimidoylglutamase | N-Formimidoyl-L-glutamate + H2O + H+ => Formamide + L-glutamate(1-) | cytosol | 3.5.3.8 | g.32388.CDS.2089 | -